867914.5 (emmamglass/PATHGENN): Reactions with no subsystem
Organism: Staphylococcus aureus LAC
98 reactions and 125 genes.
Gene identifiers with a prefix, such as rir:BN877_I1276, appear to be sequence matches in KEGG and can belong to other species.

reaction | equation | compartment | EC | gene rule | PMID
rxn26310_c: Pled | 2 GTP ⇌ 2 PPi + cdiGMP + 2 H+ | cytosol | 2.7.7.65 | rir:BN877_I1276 or mhor:MSHOH_2111 or gtl:EP073_00665 or emt:CPZ25_011810 or cad:Curi_c28900 or hmr:Hipma_0333 or mev:Metev_1159 or apai:APAC_0499 or tjr:TherJR_1765 or wen:wHa_01880 | -
rxn03282_c: rxn03282 | 5beta-Cholestane-3alpha,7alpha,26-triol + NAD ⇌ 3alpha,7alpha-Dihydroxy-5beta-cholestan-26-al + NADH + H+ | cytosol | 1.1.1.1 | ene:ENT_01630 or ser:SERP2469 or reh:H16_B1699 | -
rxn33557_c: 3alpha,7alpha-Dihydroxy-5beta-cholestan-26-al:NAD+ oxidoreductase | H2O + NAD + 3alpha,7alpha-Dihydroxy-5beta-cholestan-26-al ⇌ 3alpha,7alpha-Dihydroxy-5beta-cholestanate + NADH + 2 H+ | cytosol | 1.2.1.3 | sac:SACOL0154 or sam:MW1861 or sau:SA1924 | -
rxn35539_c: Dihydrolipoyllysine-Residue (2-Methylpropanoyl)Transferase, Isovaleryl-Coa Forming | S-(3-Methylbutanoyl)-dihydrolipoamide + CoA ⇌ Isovaleryl-CoA + Dihydrolipoamide | cytosol | 2.3.1.168 | sax:USA300HOU_1517 | -
rxn35537_c: Dihydrolipoyllysine-Residue (2-Methylpropanoyl)Transferase, 2-Methylbutanoyl-Coa Forming | CoA + S-(2-Methylbutanoyl)-dihydrolipoamide ⇌ Dihydrolipoamide + 2-Methylbutyryl-CoA | cytosol | 2.3.1.168 | sax:USA300HOU_1517 | -
rxn38078_c: Dihydrolipoamide Dehydrogenase | NAD + Dihydrolipoamide ⇌ NADH + H+ + Lipoamide | cytosol | 1.8.1.4 | sam:MW1471 or sax:USA300HOU_1039 | -
rxn30541_c: 3-Methyl-2-Oxobutanoate:Lipoamide Oxidoreductase(Decarboxylating And Acceptor-2-Methylpropanoylating) | 3-Methyl-2-oxobutanoate + Lipoamide + H+ → CO2 + S-(2-Methylpropionyl)-dihydrolipoamide | cytosol | 1.2.4.4 | sta:STHERM_c19760 or sac:SACOL1562 or sac:SACOL1561 | -
rxn31250_c: 2-oxoisovalerate dehydrogenase, putative / 3-methyl-2-oxobutanoate dehydrogenase, putative / branched-chain alpha-keto acid dehydrogenase E1 alpha subunit, putative | 2-Oxo-3-methylvalerate + H+ + Lipoamide ⇌ CO2 + S-(2-Methylbutanoyl)-dihydrolipoamide | cytosol | 1.2.4.4 | sta:STHERM_c19760 or sac:SACOL1562 or sac:SACOL1561 | -
rxn38276_c: PYRUVATEDECARB-RXN | Pyruvate + H+ + Lipoamide → CO2 + S-Acetyldihydrolipoamide | cytosol | 1.2.4.1 | sau:SA0944 or sau:SA0943-1 | -
rxn16221_c: CTP:tRNA cytidylyltransferase | CTP + tRNA with a 3' cytidine ⇌ tRNA with a 3' CC + PPi + H+ | cytosol | 2.7.7.72 | taci:TDSAC_1224 or sac:SACOL1497 or dak:DaAHT2_2074 | -
rxn16223_c: ATP:tRNA adenylyltransferase | tRNA with a 3' CC + ATP ⇌ tRNA with a 3' CCA end + PPi + H+ | cytosol | 2.7.7.72 | taci:TDSAC_1224 or sac:SACOL1497 or dak:DaAHT2_2074 | -
rxn11684_c: Farnesyl-Diphosphate:Farnesyl-Diphosphate Farnesyltransferase (4,4'-Diapophytoene Forming) | 2 Farnesyldiphosphate → Dehydrosqualene + 2 PPi + 2 H+ | cytosol | 2.5.1.96 | sam:MW2483 | -
rxn16581_c: GDP-mannose:D-Glc-beta-(1->4)-Glc-alpha-1-diphospho-ditrans,octacis-undecaprenol 3-alpha-mannosyltransferase | D-Glc-beta-(1->4)-Glc-alpha-1-diphospho-ditrans,octacis-undecaprenol + GDP-mannose ⇌ D-Man-alpha-(1->3)-D-Glc-beta-(1->4)-D-Glc-alpha-1-diphospho-ditrans,octacis-undecaprenol + GDP | cytosol | 2.4.1.252 | fes:HER31_17020 or prd:F7984_04750 | -
rxn14173_c: Nitrite:(acceptor) oxidoreductase | 2 Cytochrome c3+ + H2O + Nitrite ⇌ 2 Cytochrome c2+ + Nitrate + 3 H+ | cytosol | 1.7.99.4 | sam:MW2318 or sac:SACOL2392 or elp:P12B_c1661 or sac:SACOL2395 | -
rxn01684_c: Purine-Nucleoside:Phosphate Ribosyltransferase | Purine + Ribose 1-phosphate → Nebularine + Phosphate | cytosol | 2.4.2.1 | sau:SA1940 or sau:SA0131 | -
rxn15833_c: 2-dehydro-L-idonate:NADP+ 5-oxidoreductase | 2-Dehydro-D-galactonate + NADP ⇌ 2,5-diketo-D-gluconate + NADPH + H+ | cytosol | 1.1.1.274 | arm:ART_3754 or req:REQ_12270 or sav:SAV2200 | -
rxn03264_c: Atp:L-Selenomethione S-Adenosyltransferase | Selenomethionine + H2O + ATP ⇌ Se-Adenosylselenomethionine + Phosphate + PPi + H+ | cytosol | 2.5.1.6 | sam:MW1728 | -
rxn32605_c: dTDPglucose 4-epimerase | dTDPglucose ⇌ dTDP-galactose | cytosol | 5.1.3.2 | baco:OXB_0094 or puv:PUV_23990 or fra:Francci3_0224 or nid:NPIRD3C_0021 or sac:SACOL0149 or sac:SACOL0113 | -
rxn35518_c: Aconitate Hydratase, Glyoxysome | Citrate ⇌ Isocitrate | cytosol | 4.2.1.3 | sau:SA1184 | -
rxn31476_c: R05617_c | 14 Farnesylfarnesylgeraniol + 37 1-4-Dihydroxy-2-naphthoate ⇌ 47 2dmmq7 + 27 CO2 + 14 PPi + 135 H+ | cytosol | - | sau:SA0894 | -
rxn31312_c: 2-oxoglutarate synthase | Succinyl-CoA + CO2 + H+ + Reducedferredoxin ⇌ CoA + 2-Oxoglutarate + Oxidizedferredoxin | cytosol | 1.2.7.3 | sac:SACOL1308 or sau:SA1132 | -
rxn03272_c: 4-Carboxy-4-hydroxy-2-oxoadipate hydro-lyase | 4-Carboxy-4-hydroxy-2-oxoadipate ⇌ 4-Carboxy-2-oxo-3-hexenedioate + H2O | cytosol | 4.2.1.80 | ebw:BWG_0239 | -
rxn02875_c: N-Acetylmuramoyl-Ala amidohydrolase | N-Acetylmuramoyl-Ala + H2O ⇌ N-Acetyl-D-muramoate + L-Alanine | cytosol | 3.5.1.28 | dfg:B0537_14065 or bcx:BCA_2566 or tpz:Tph_c18470 or sah:SaurJH1_0376 or thl:TEH_17920 or sau:SA1458 or bcy:Bcer98_3449 or sagq:EP23_01240 or aun:AWM73_00700 or slg:SLGD_02235 or cdj:BFC22_03470 or lbh:Lbuc_1998 | -
protein_rxn: Protein biosynthesis | 0.5 L-Alanine + 0.25 L-Arginine + 0.5 L-Asparagine + 0.5 L-Aspartate + 0.05 L-Cysteine + 0.25 L-Glutamine + 0.5 L-Glutamate + 0.5 Glycine + 0.05 L-Histidine + 0.5 L-Isoleucine + 0.5 L-Leucine + 0.5 L-Lysine + 0.25 L-Methionine + 0.5 L-Phenylalanine + 0.25 L-Proline + 0.5 L-Serine + 0.5 L-Threonine + 0.05 L-Tryptophan + 0.25 L-Tyrosine + 0.5 L-Valine + H2O + 20 ATP → Protein biosynthesis + 20 ADP + 20 Phosphate | cytosol | - | - | -
biomass_GmPos: Biomass Reaction | 0.4 Protein biosynthesis + 0.15 RNA transcription + 0.05 DNA replication + 0.05 Lipid + 0.2 Cell Wall polymer + 0.2 Cofactor Pool + 20 H2O + 20 ATP → Biomass + 20 ADP + 20 Phosphate | cytosol | - | - | -
rxn03372_c: ATP:adenylylsulfate 3'-phosphotransferase | Adenylylselenate + ATP ⇌ 3'-Phosphoadenylylselenate + ADP + H+ | cytosol | 2.7.1.25 | pcay:FRD00_13355 or gur:Gura_3828 or aoz:HUE56_19560 or bju:BJ6T_83700 or pmob:HG718_01310 | -
rxn31397_c: Methanol Hydrogen Peroxide Oxidoreductase | Methanol + H2O2 → Formaldehyde + 2 H2O | cytosol | 1.11.1.21, 1.11.1.6, 1.11.1.7 | rsa:RSal33209_0845 or sau:SA1170 | -
rxn16485_c: UDP-glucose:ditrans,octacis-undecaprenyl-phosphate glucose phosphotransferase | (2Z,6Z,10Z,14Z,18Z,22Z,26Z,30Z,34E,38E)-3,7,11,15,19,23,27,31,35,39,43-undecamethyltetratetraconta-2,6,10,14,18,22,26,30,34,38,42-undecaen-1-yl phosphate + UDP-glucose ⇌ alpha-D-Glucopyranosyl-diphospho-ditrans,octacis-undecaprenol + UMP | cytosol | 2.7.8.31 | pbor:BSF38_00473 or bfs:BF9343_2695 | -
rxn15882_c: ATP:N-acetyl-D-glucosamine 1-phosphotransferase | N-Acetyl-beta-D-glucosamine + ATP ⇌ 2-acetamido-2-deoxy-1-O-phosphonato-alpha-D-glucopyranose + ADP + H+ | cytosol | 2.7.1.162 | metg:HT051_00430 or pmz:HMPREF0659_A5818 | -
rxn06485_c: tRNA-guanine:queuine tRNA-ribosyltransferase | Base Q + tRNA guanine ⇌ tRNA queuine + Guanine | cytosol | 2.4.2.29 | psf:PSE_3210 or sau:SA1465 | -
rxn33241_c: O3-Acetyl-L-serine acetate-lyase (adding hydrogen sulfide) | H2S2O3 + O-Acetyl-L-serine + trdrd ⇌ Acetate + H+ + Sulfite + L-Cysteine + trdox | cytosol | 2.5.1.47, 2.5.1.49 | sesp:BN6_39490 or sau:SA0471 or carc:NY10_1407 | -
rxn31408_c: Hydrogen Sulfide Nadp Oxidoreductase | 3 H2O + NADP + H2S ⇌ NADPH + 5 H+ + Sulfite | cytosol | - | sac:SACOL2639 or bmyc:DJ92_1849 | -
rxn32907_c: O-Succinylhomoserine (Thiol)-Lyase | L-Cysteine + O-Succinyl-L-homoserine → Cystathionine + Succinate + H+ | cytosol | 2.5.1.48 | sau:SA0347 | -
rxn16536_c: 4,4'-Diapophytoene:Fad Oxidoreductase | (4E,6E,8E,10E,12E,14E,16E,18E,20E)-2,6,10,15,19,23-hexamethyltetracosa-2,4,6,8,10,12,14,16,18,20,22-undecaene + 4 FADH2 → 4 FAD + Dehydrosqualene | cytosol | 1.3.8.2 | sau:SA2348 | -
rxn31528_c: Protein N6 Octanoyl Lysine Sulfur Sulfurtransferase | 2 S + Protein N6-(octanoyl)lysine + S-Adenosyl-L-methionine ⇌ L-Methionine + H+ + 5'-Deoxyadenosine + Protein N6-(lipoyl)lysine | cytosol | - | sau:SA0785 | -
rxn32956_c: 2-Propyn-1-al:NAD+ oxidoreductase | 2-Propyn-1-al + H2O + NAD ⇌ Propynoate + NADH + 2 H+ | cytosol | 1.2.1.3 | sac:SACOL0154 or sam:MW1861 or sau:SA1924 | -
rxn06522_c: Monocarboxylic acid amide amidohydrolase | Monocarboxylic acid amide + H2O ⇌ NH3 + Carboxylic acid | cytosol | 3.5.1.4 | vei:Veis_0353 or lagg:B0E33_10030 | -
rxn32810_c: 3'(2'),5'-BISPHOSPHATE-NUCLEOTIDASE-RXN | Adenosine 3-5-bisphosphate + H2O → Phosphate + AMP | cytosol | 3.1.3.7 | sam:MW1647 or dat:HRM2_10850 or aae:aq_1630 or kst:KSMBR1_2007 | -
rxn14399_c: N-acyl-L-homoserine-lactone lactonohydrolase | N-Acyl-L-homoserine lactone + H2O ⇌ N-Acyl-L-homoserine + H+ | cytosol | 3.1.1.81 | aprs:BI364_15345 | -
rxn34191_c: Acylphosphatase | H2O + 1,3-Bisphospho-D-glycerate → Phosphate + H+ + 3-Phosphoglycerate | cytosol | 3.6.1.7 | sau:SA1236 | -
rxn06817_c: (5-L-Glutamyl)-Peptide:Se-Methylselenocysteine 5-Glutamyltransferase | Se-Methylselenocysteine + (5-L-Glutamyl)-peptide ⇌ 5-L-Glutamyl-Se-methylselenocysteine + Peptide | cytosol | 2.3.2.2 | sax:USA300HOU_0216 | -
rxn31675_c: gamma-glutamyltranspeptidase family protein | Leukotriene C4 + H2O ⇌ LTD4 + 2-Aminoglutaric acid | cytosol | 2.3.2.2 | sax:USA300HOU_0216 | -
rxn31443_c: Gamma Glutamyl Beta Aminopropiononitrile Amidohydrolase | 2-Aminoglutaric acid + H+ + L-3-Cyanoalanine → gamma-Glutamyl-3-aminopropiononitrile + H2O + CO2 | cytosol | - | sax:USA300HOU_0216 | -
rxn34626_c: (S)-2-Acetolactate pyruvate-lyase (carboxylating) | 2-Hydroxyethyl-ThPP + Pyruvate ⇌ TPP + (2S)-2-hydroxy-2-methyl-3-oxobutanoate | cytosol | 2.2.1.6 | sac:SACOL2043 or sau:SA1860 or sau:SA2008 | -
rxn31792_c: (S)-2-Aceto-2-hydroxybutanoate pyruvate-lyase (carboxylating) | 2-Oxobutyrate + 2-Hydroxyethyl-ThPP ⇌ TPP + 2-Aceto-2-hydroxybutanoate | cytosol | 2.2.1.6 | sac:SACOL2043 or sau:SA1860 or sau:SA2008 | -
rxn33391_c: 2-Acetolactate pyruvate-lyase (carboxylating) | Pyruvate + 2-Hydroxyethyl-ThPP ⇌ TPP + ALCTT | cytosol | 2.2.1.6 | sac:SACOL2043 or sau:SA1860 or sau:SA2008 | -
rxn35355_c: Glucose 6-Phosphate Dehydrogenase (G6P-A) | NADP + 6-O-phosphonato-alpha-D-glucopyranose ⇌ NADPH + H+ + 6-phospho-D-glucono-1-5-lactone | cytosol | 1.1.1.49 | sau:SA1336 | -
rxn16334_c: menaquinol:O2 oxidoreductase (H+-transporting) | O2 + 2 Menaquinol ⇌ 2 H2O + 2 mql7 | cytosol | 1.10.3.12 | sau:SA0910 or sau:SA0911 or sau:SA0912 or sau:SA0913 | -
rxn20161_c: Malate Oxidase | O2 + L-Malate → H2O2 + Oxaloacetate | cytosol | 1.1.3.3 | sac:SACOL2362 or sau:SA2400 | -
rxn11663_c: 4-(phosphonooxy)threonine:NAD oxidoreductase | NAD + 4-(Phosphonooxy)-threonine → NADH + CO2 + 3-Amino-2-oxopropyl phosphate | cytosol | 1.1.1.262 | rhj:HZY79_12550 | -
rxn15875_c: acetyl-CoA:phosphinothricin N-acetyltransferase | L-2-Amino-4-(hydroxymethylphosphinyl)butanoate + Acetyl-CoA ⇌ N-Acetylphinothricin + CoA + H+ | cytosol | 2.3.1.183 | strc:AA958_19955 | -
rxn16520_c: UDP-N-acetyl-D-glucosamine:protein-O-beta-N-acetyl-D-glucosaminyl transferase | [Protein]-L-serine + UDP-N-acetylglucosamine ⇌ [Protein]-3-O-(N-acetyl-D-glucosaminyl)-L-serine + UDP | cytosol | 2.4.1.255 | dfs:HGD76_03640 or cyc:PCC7424_2942 | -
rxn06429_c: NADH:(quinone-acceptor) oxidoreductase | Vitamin K + NADH + H+ ⇌ Reduced Vitamin K + NAD | cytosol | 1.6.5.2 | mii:BTJ40_11310 or swa:A284_10550 or bmyo:BG05_2706 or pdh:B9T62_06150 | -
rxn37889_c: 1.3.1.10-RXN | Acyl-[acyl-carrier protein] + NADP ⇌ trans-2,3-Dehydroacyl-[acyl-carrier protein] + NADPH + H+ | cytosol | 1.3.1.10, 1.3.1.104, 1.3.1.39 | sau:SA0869 | -
rxn14132_c: [enzyme]-S-sulfanylcysteine:tRNA-uridine sulfurtransferase(ATP-hydrolysing) | tRNA uridine + C15812 + ATP ⇌ tRNA containing s2U + C15811 + PPi + AMP | cytosol | 2.8.1.4 | sau:SA1449 or fph:Fphi_1863 | -
rxn03094_c: Glycodeoxycholate amidohydrolase | Glycodeoxycholate + H2O ⇌ Deoxycholate + Glycine | cytosol | 3.5.1.24 | cbb:CLD_2374 | -
rxn03095_c: Taurodeoxycholate amidohydrolase | Taurodeoxycholate + H2O ⇌ Taurine + Deoxycholate | cytosol | 3.5.1.24 | cbb:CLD_2374 | -
rxn15078_c: 6-Phospho-Beta-D-Glucosyl-(1->4)-D-Glucose 6-Phosphoglucohydrolase | cellobiose 6-phoshate + H2O ⇌ beta-D-Glucose + beta-D-Glucose 6-phosphate | cytosol | 3.2.1.86 | sac:SACOL0251 | -
rxn34789_c: glutathione-disulfide reductase | NADH + H+ + Oxidized glutathione ⇌ NAD + 2 GSH | cytosol | 1.8.1.7 | llm:llmg_2331 | -
rxn32425_c: Cyanoglycoside glucohydrolase | Cyanoglycoside + H2O ⇌ Cyanohydrin + D-Glucose | cytosol | 3.2.1.21 | mfol:DXT68_14260 | -
rxn28381_c: Histidinol dehydrogenase | H2O + 2 NAD + L-Histidinol ⇌ 2 NADH + 3 H+ + L-Histidine | cytosol | 1.1.1.23 | saa:SAUSA300_2611 | -
rxn33497_c: Fructokinase | ATP + D-Fructose ⇌ ADP + H+ + D-fructose-6-phosphate | cytosol | 2.7.1.1, 2.7.1.4 | saut:SAI1T1_2014970 or sau:SA1845 | -
rxn30666_c: FA_Synth | H2O + 7 ATP + 14 NADPH + 8 Acetyl-CoA + 6 H+ → 14 NADP + 7 ADP + 7 Phosphate + 8 CoA + Palmitate | cytosol | - | - | -
rxn34742_c: Long-Chain-Fatty-Acid-[Acyl-Carrier-Protein] Ligase (16:0) | ATP + Palmitate + ACP → PPi + AMP + 2 H+ + Palmitoyl-ACP | cytosol | 6.2.1.20 | - | -
cofactor_rxn: Cofactor Pool | 0.005 Mn2+ + 0.005 Mg + 0.005 K+ + 0.005 BIOT + 0.005 PAN + 0.005 Pyridoxol + 0.005 Folate + 0.005 Nicotinamide + 0.005 ABEE + 0.005 Riboflavin + 0.005 Thiamin + 0.005 Co2+ + 0.005 Na+ + 0.005 Ca2+ + 0.005 Fe2+ + 0.005 Cl- + 0.005 Acetyl-CoA + 0.0005 CoA + 0.0005 FAD + 0.005 NAD + 0.005 NADH + 0.005 NADP + 0.005 NADPH + 0.005 ATP + 0.005 ADP + 0.5 Phosphate + 0.005 PPi + 0.005 GTP + 0.005 GDP → Cofactor Pool | cytosol | - | - | -
dna_rxn: DNA replication | dATP + 0.5 dCTP + TTP + 0.5 dGTP + 4 ATP + H2O → DNA replication + 4 ADP + 4 Phosphate + PPi | cytosol | - | - | -
rxn10202_c: Glycerol-3-Phosphate: Acyl-Coa Acyltransferase (16:0) | H+ + Glycerol-3-phosphate + Palmitoyl-CoA → 1-hexadecanoyl-sn-glycerol 3-phosphate + CoA | cytosol | 2.3.1.15 | - | -
rxn10211_c: palmitoyl-1-acylglycerol-3-phosphate O-acyltransferase | Palmitoyl-CoA + 1-hexadecanoyl-sn-glycerol 3-phosphate → CoA + 1,2-dihexadecanoyl-sn-glycerol 3-phosphate | cytosol | 2.3.1.51 | - | -
rxn09065_c: Phosphatidate phosphatase (n-C16:0) | 1,2-dihexadecanoyl-sn-glycerol 3-phosphate + H2O → 1,2-Diacyl-sn-glycerol dihexadecanoyl + Phosphate + H+ | cytosol | 3.1.3.4 | - | -
rxn10280_c: palmitoyl-UDP-glucosyltransferase (monoglucosyl) | UDP-glucose + 1,2-Diacyl-sn-glycerol dihexadecanoyl → UDP + Monoglucosyl-1,2 dipalmitoylglycerol | cytosol | - | - | -
lipid_rxn: Lipid composition | 0.005 Phosphatidylglycerophosphate ditetradecanoyl + 0.005 Phosphatidylglycerophosphate dihexadecanoyl + 0.005 Phosphatidylglycerol dioctadecanoyl + 0.005 Diglucosyl-1,2 dipalmitoylglycerol + 0.005 Diglucosyl-1,2 dimyristoylglycerol + 0.005 Monoglucosyl-1,2 dipalmitoylglycerol + 0.005 Monoglucosyl-1,2 dimyristoylglycerol → Lipid | cytosol | - | - | -
rxn10271_c: palmitoyl-UDP-glucosyltransferase (diglucosyl) | UDP-glucose + Monoglucosyl-1,2 dipalmitoylglycerol → UDP + Diglucosyl-1,2 dipalmitoylglycerol | cytosol | - | - | -
rxn08309_c: CDP-diacylglycerol synthetase (n-C16:0) | CTP + 1,2-dihexadecanoyl-sn-glycerol 3-phosphate → CDP-1,2-dihexadecanoylglycerol + PPi + H+ | cytosol | 2.7.7.41 | - | -
rxn09111_c: Phosphatidylglycerol synthase (n-C16:0) | Glycerol-3-phosphate + CDP-1,2-dihexadecanoylglycerol → CMP + Phosphatidylglycerophosphate dihexadecanoyl | cytosol | 2.7.8.5 | - | -
rxn09616_c: mevalonate kinase (ctp) | CTP + Mevalonic acid → H+ + CDP + 5-phosphomevalonate | cytosol | - | - | -
teichoicacid_rxn: Teichoic acid biosynthesis | N-Acetyl-beta-D-mannosaminyl-1,4-N-acetyl-D- glucosaminyldiphosphoundecaprenol + CDPglycerol → Teichoic acid + CMP | cytosol | - | - | -
GmPos_cellwall: Gram positive cell wall biosynthesis | 0.05 Teichoic acid + 1.5 generic peptidoglycan (mass) → Cell Wall polymer | cytosol | - | - | -
rxn10203_c: myristoyl-glycerol-3-phosphate O-acyltransferase | Glycerol-3-phosphate + Myristoyl-CoA → 1-tetradecanoyl-sn-glycerol 3-phosphate + CoA | cytosol | 2.3.1.15 | - | -
rxn10212_c: myristoyl-1-acylglycerol-3-phosphate O-acyltransferase | H+ + Myristoyl-CoA + 1-tetradecanoyl-sn-glycerol 3-phosphate → CoA + 1,2-ditetradecanoyl-sn-glycerol 3-phosphate | cytosol | 2.3.1.51 | - | -
rxn08307_c: CDP-diacylglycerol synthetase (n-C14:0) | 1,2-ditetradecanoyl-sn-glycerol 3-phosphate + CTP → CDP-1,2-ditetradecanoylglycerol + PPi + H+ | cytosol | 2.7.7.41 | - | -
rxn09109_c: Phosphatidylglycerol synthase (n-C14:0) | Glycerol-3-phosphate + CDP-1,2-ditetradecanoylglycerol → CMP + Phosphatidylglycerophosphate ditetradecanoyl | cytosol | 2.7.8.5 | - | -
rxn09063_c: Phosphatidate phosphatase (n-C14:0) | H2O + 1,2-ditetradecanoyl-sn-glycerol 3-phosphate → 1,2-Diacyl-sn-glycerol ditetradecanoyl + Phosphate + H+ | cytosol | 3.1.3.4 | - | -
rxn10281_c: myristoyl-UDP-glucosyltransferase (monoglucosyl) | UDP-glucose + 1,2-Diacyl-sn-glycerol ditetradecanoyl → UDP + Monoglucosyl-1,2 dimyristoylglycerol | cytosol | - | - | -
rxn10272_c: myristoyl-UDP-glucosyltransferase (diglucosyl) | UDP-glucose + Monoglucosyl-1,2 dimyristoylglycerol → UDP + Diglucosyl-1,2 dimyristoylglycerol | cytosol | - | - | -
rxn16346_c: ubiquinol:O2 oxidoreductase | O2 + 2 QH2 → 2 H2O + 2 Q | cytosol | 1.10.3.10, 1.10.3.11 | - | -
rxn10095_c: 4-amino-2-methyl-5-phosphomethylpyrimidine synthetase | H2O + AIR → 2 Formate + 4 H+ + 4-Amino-5-phosphomethyl-2-methylpyrimidine | cytosol | - | - | -
peptidoglycan_rxn: Peptidoglycan synthesis | Undecaprenyl-diphospho-N-acetylmuramoyl-(N-acetylglucosamine)-L-alanyl-gamma-D-glutamyl-L-lysyl-D-alanyl-D-alanine + Undecaprenyl-diphospho-N-acetylmuramoyl--N-acetylglucosamine-L-ala-D-glu-meso-2-6-diaminopimeloyl-D-ala-D-ala + 4 ATP + H2O → generic peptidoglycan (mass) + Bactoprenyl diphosphate + 0.5 D-Alanine + 4 ADP + 4 Phosphate | cytosol | - | - | -
rxn00339_c: L-Aspartate:ammonia ligase (ADP-forming) | ATP + NH3 + L-Aspartate → L-Asparagine + ADP + Phosphate + H+ | cytosol | 6.3.1.4 | - | -
rxn09113_c: Phosphatidylglycerol synthase (n-C18:0) | Glycerol-3-phosphate + CDP-1,2-dioctadecanoylglycerol → CMP + Phosphatidylglycerophosphate dioctadecanoyl | cytosol | 2.7.8.5 | - | -
rxn09106_c: phosphatidylglycerol phosphate phosphatase (n-C18:0) | Phosphatidylglycerophosphate dioctadecanoyl + H2O → Phosphate + H+ + Phosphatidylglycerol dioctadecanoyl | cytosol | 3.1.3.27 | - | -
rna_rxn: RNA transcription | 0.5 CTP + 0.5 UTP + 2 ATP + 0.5 GTP + H2O → RNA transcription + 2 ADP + 2 Phosphate + PPi | cytosol | - | - | -
rxn03991_c: nitric oxide, NADPH2:oxygen oxidoreductase | NADPH + 2 O2 + 2 NO → NADP + H+ + 2 Nitrate | cytosol | 1.14.12.17 | - | -
rxn34708_c: biotin carboxylase | Holo-[carboxylase] + ATP + H2CO3 ⇌ Carboxybiotin-carboxyl-carrier protein + ADP + Phosphate + H+ | cytosol | 6.3.4.14 | sau:SA1434 or sau:SA1357 | -
rxn34705_c: Acetyl-Coa Carboxylase (Biotin-Dependent) | Acetyl-CoA + Carboxybiotin-carboxyl-carrier protein ⇌ Malonyl-CoA + Holo-[carboxylase] | cytosol | 6.4.1.2 | sau:SA1523 or sam:MW1643 | -
rxn09427_c: fatty-acyl-CoA synthase (n-C18:0CoA) | 2 NADPH + 3 H+ + Malonyl-CoA + Palmitoyl-CoA → strcoa + H2O + 2 NADP + CoA + CO2 | cytosol | - | - | -
rxn20769_c: Nitric Oxide,Nad(P)H:Oxygen Oxidoreductase | NADH-P-OR-NOP + 2 O2 + 2 NO → NAD(P)+ + H+ + 2 Nitrate | cytosol | 1.14.12.17 | - | -
rxn20160_c: 3-oxopropanoate:NAD(P)+ oxidoreductase | H2O + 3-Oxopropanoate + NAD(P)+ → Malonate + 2 H+ + NADH-P-OR-NOP | cytosol | 1.2.1.15 | - | -
rxn14087_c: acetyl-[acyl-carrier-protein]: malonateS-[acyl-carrier-protein]transferase | H+ + Malonate + Acetyl-ACP → Acetate + Malonyl-acyl-carrierprotein- | cytosol | 2.3.1.187 | - | -

Genes: rir:BN877_I1276, mhor:MSHOH_2111, gtl:EP073_00665, emt:CPZ25_011810, cad:Curi_c28900, hmr:Hipma_0333, mev:Metev_1159, apai:APAC_0499, tjr:TherJR_1765, wen:wHa_01880, ene:ENT_01630, ser:SERP2469, reh:H16_B1699, sax:USA300HOU_1517, taci:TDSAC_1224, sac:SACOL1497, dak:DaAHT2_2074, sam:MW2483, fes:HER31_17020, prd:F7984_04750, sam:MW2318, sac:SACOL2392, elp:P12B_c1661, sac:SACOL2395, sau:SA1940, sau:SA0131, arm:ART_3754, req:REQ_12270, sav:SAV2200, sam:MW1728, baco:OXB_0094, puv:PUV_23990, fra:Francci3_0224, nid:NPIRD3C_0021, sac:SACOL0149, sac:SACOL0113, sau:SA1184, sau:SA0894, sau:SA1434, sau:SA1357, sau:SA0347, sac:SACOL1308, sau:SA1132, ebw:BWG_0239, dfg:B0537_14065, bcx:BCA_2566, tpz:Tph_c18470, sah:SaurJH1_0376, thl:TEH_17920, sau:SA1458, bcy:Bcer98_3449, sagq:EP23_01240, aun:AWM73_00700, slg:SLGD_02235, cdj:BFC22_03470, lbh:Lbuc_1998, pcay:FRD00_13355, gur:Gura_3828, aoz:HUE56_19560, bju:BJ6T_83700, pmob:HG718_01310, sta:STHERM_c19760, sac:SACOL1562, sac:SACOL1561, sam:MW1471, sax:USA300HOU_1039, rsa:RSal33209_0845, sau:SA1170, pbor:BSF38_00473, bfs:BF9343_2695, metg:HT051_00430, pmz:HMPREF0659_A5818, psf:PSE_3210, sau:SA1465, sesp:BN6_39490, sau:SA0471, carc:NY10_1407, sau:SA2348, sau:SA0785, sac:SACOL0154, sam:MW1861, sau:SA1924, vei:Veis_0353, lagg:B0E33_10030, sam:MW1647, dat:HRM2_10850, aae:aq_1630, kst:KSMBR1_2007, sac:SACOL2639, bmyc:DJ92_1849, aprs:BI364_15345, sau:SA1236, sax:USA300HOU_0216, sau:SA1523, sam:MW1643, sac:SACOL2043, sau:SA1860, sau:SA2008, sau:SA1336, sau:SA0910, sau:SA0911, sau:SA0912, sau:SA0913, sac:SACOL2362, sau:SA2400, rhj:HZY79_12550, strc:AA958_19955, sau:SA0944, sau:SA0943-1, dfs:HGD76_03640, cyc:PCC7424_2942, mii:BTJ40_11310, swa:A284_10550, bmyo:BG05_2706, pdh:B9T62_06150, sau:SA0869, sau:SA1449, fph:Fphi_1863, cbb:CLD_2374, sac:SACOL0251, llm:llmg_2331, mfol:DXT68_14260, saa:SAUSA300_2611, saut:SAI1T1_2014970, sau:SA1845